Histidine metabolism in Bacillus cereus NVH0597 99
Subsystem of AGORA2 Bacillus cereus NVH0597 99, a genome-scale metabolic model of Bacillus cereus NVH0597 99, version 2.01. It holds 20 reactions and 43 genes.

1. 4-imidazolone-5-propanoate:oxygen oxidoreductase (4IDZLOR)
   Hydrogen peroxide + Hydantoin-5-propionate <=> 4-Imidazolone-5-propanoate + H2O + O2  (cytosol)
   Genes: WP_001989425.1

2. Imidazolonepropionase (IZPN), EC 3.5.2.7
   4-Imidazolone-5-propanoate + H2O => N-Formimidoyl-L-glutamate + H+  (cytosol)
   Genes: (WP_000887529.1 or BC059799_RS06160) or (WP_000711570.1 or WP_001990410.1 or BC059799_RS20015)

3. formimidoylglutamase (FGLU), EC 3.5.3.8
   N-Formimidoyl-L-glutamate + H2O + H+ => Formamide + L-glutamate  (cytosol)
   Genes: BC059799_RS06155 or BC059799_RS14760

4. Histidinol-phosphate aminotransferase (EC 2.6.1.9) (HSTPTr)
   2-Oxoglutarate + L-Histidinol phosphate <=> L-glutamate + 3-(Imidazol-4-yl)-2-oxopropyl phosphate  (cytosol)
   Genes: (BC059799_RS26425 or BC059799_RS09585) and (BC059799_RS09585 or BC059799_RS26425)

5. ATP phosphoribosyltransferase (ATPPRT), EC 2.4.2.17
   ATP + 5-Phospho-alpha-D-ribose 1-diphosphate => Diphosphate + 1-(5-Phosphoribosyl)-ATP  (cytosol)
   Genes: (WP_001244471.1 or BC059799_RS26310) or ((WP_000170325.1 or BC059799_RS26315) and unknown gene)

6. phosphoribosyl-ATP pyrophosphatase (PRATPP), EC 3.6.1.31
   H2O + 1-(5-Phosphoribosyl)-ATP => H+ + Diphosphate + 1-(5-Phosphoribosyl)-AMP  (cytosol)
   Genes: ((BC059799_RS26280 or WP_000803979.1) and BC059799_RS26275) or WP_038356869.1

7. phosphoribosyl-AMP cyclohydrolase (PRAMPC), EC 3.5.4.19
   H2O + 1-(5-Phosphoribosyl)-AMP => 1-(5-Phosphoribosyl)-5-[(5-phosphoribosylamino)methylideneamino]imidazole-4-carboxamide  (cytosol)
   Genes: (BC059799_RS26275 and (WP_000803979.1 or BC059799_RS26280)) or BC059799_RS23750

8. 1-(5-phosphoribosyl)-5-[(5-phosphoribosylamino)methylideneamino)imidazole-4-carboxamide isomerase (PRMICI), EC 5.3.1.16
   1-(5-Phosphoribosyl)-5-[(5-phosphoribosylamino)methylideneamino]imidazole-4-carboxamide <=> 5-[(5-phospho-1-deoxyribulos-1-ylamino)methylideneamino]-1-(5-phosphoribosyl)imidazole-4-carboxamide  (cytosol)
   Genes: BC059799_RS26290 or WP_000402283.1

9. Imidazole-glycerol-3-phosphate synthase (IG3PS), EC 2.4.2.-
   L-glutamine + 5-[(5-phospho-1-deoxyribulos-1-ylamino)methylideneamino]-1-(5-phosphoribosyl)imidazole-4-carboxamide => 5-Amino-1-(5-Phospho-D-ribosyl)imidazole-4-carboxamide + D-erythro-1-(Imidazol-4-yl)glycerol 3-phosphate + L-glutamate + H+  (cytosol)
   Genes: (BC059799_RS26285 or WP_001991860.1) and BC059799_RS26295

10. imidazoleglycerol-phosphate dehydratase (IGPDH), EC 4.2.1.19
   D-erythro-1-(Imidazol-4-yl)glycerol 3-phosphate => H2O + 3-(Imidazol-4-yl)-2-oxopropyl phosphate  (cytosol)
   Genes: (BC059799_RS26300 or WP_001209297.1) or BC059799_RS10390

11. histidinol-phosphatase (HISTP), EC 3.1.3.15
   H2O + L-Histidinol phosphate => L-Histidinol + phosphate  (cytosol)
   Genes: WP_001991859.1

12. histidinol dehydrogenase (HISTD), EC 1.1.1.23
   H2O + L-Histidinol + 2 NAD+ => 3 H+ + L-histidine + 2 NADH  (cytosol)
   Genes: BC059799_RS26305 or WP_001991864.1

13. Formation of Methyl-Histidine (3MHISc)
   S-Adenosyl-L-methionine + L-histidine <=> 3-Methylhistidine + S-Adenosyl-L-homocysteine + H+  (cytosol)
   Genes: WP_000444380.1 or BC059799_RS00080

14. Histidase (HISD), EC 4.3.1.3
   L-histidine => Ammonium + Urocanate  (cytosol)
   Genes: BC059799_RS06170 or WP_001989442.1

15. Urocanase (URCN), EC 4.2.1.49
   H2O + Urocanate => 4-Imidazolone-5-propanoate  (cytosol)
   Genes: WP_001989441.1 or BC059799_RS06165

16. L-histidinol:NAD+ oxidoreductase (HISTDOX)
   L-Histidinol + NAD+ <=> H+ + L-Histidinal + NADH  (cytosol)
   Genes: (WP_001991864.1 or BC059799_RS26305) or (WP_001991864.1 or BC059799_RS26305)

17. L-histidinal:NAD+ oxidoreductase (HISTLOX)
   H2O + L-Histidinal + NAD+ => 2 H+ + L-histidine + NADH  (cytosol)
   Genes: (WP_001991864.1 or BC059799_RS26305) or (WP_001991864.1 or BC059799_RS26305)

18. Imidazole Acetaldeyde Dehydrogenase (IMACTD), EC 1.2.1.3
   H2O + imidazole-4-acetaldehyde + NAD+ => 2 H+ + imidazol-4-ylacetate + NADH  (cytosol)
   Genes: WP_000958324.1 or BC059799_RS05695 or BC059799_RS18090 or WP_001990952.1 or WP_000716439.1

19. iad[c] amidohydrolase (INHINDH), EC 3.5.1.4
   H2O + Indole-3-acetamide => indole-3-acetate + Ammonium  (cytosol)
   Genes: BC059799_RS07960

20. N-Formyl-L-aspartate amidohydrolase (NFASPAH)
   H2O + N-Formyl-L-aspartate <=> L-aspartate + Formate  (cytosol)
   Genes: BC059799_RS14630

Genes: WP_000444380.1, BC059799_RS00080, WP_001989425.1, WP_001244471.1, BC059799_RS26310, WP_000170325.1, BC059799_RS26315, BC059799_RS06155, BC059799_RS14760, BC059799_RS06170, WP_001989442.1, BC059799_RS26305, WP_001991864.1, WP_001991859.1, BC059799_RS26425, BC059799_RS09585, BC059799_RS26285, WP_001991860.1, BC059799_RS26295, BC059799_RS26300, WP_001209297.1, BC059799_RS10390, WP_000958324.1, BC059799_RS05695, BC059799_RS18090, WP_001990952.1, WP_000716439.1, BC059799_RS07960, WP_000887529.1, BC059799_RS06160, WP_000711570.1, WP_001990410.1, BC059799_RS20015, BC059799_RS14630, BC059799_RS26275, WP_000803979.1, BC059799_RS26280, BC059799_RS23750, WP_038356869.1, BC059799_RS26290, WP_000402283.1, WP_001989441.1, BC059799_RS06165